One subsystem of 1056 (emmaatlls/git_repository_emma), a genome-scale metabolic model of an organism or community that the file does not name: 44 reactions and 40 genes.
The model file names no subsystems; reactions are grouped by the subsystem or pathway that their identifiers have in BiGG, VMH, KEGG or MetaCyc, so a group may be only a fragment of its pathway.

- 4-Aminobutanal + H2O + Nicotinamide adenine dinucleotide → 4-Aminobutanoate + 2 H+ + Nicotinamide adenine dinucleotide - reduced in the cytosol. Aminobutyraldehyde dehydrogenase (EC 1.2.1.-, 1.2.1.19, 1.2.1.3), encoded by LGNGDG_02417 or LGNGDG_02641 or LGNGDG_04116 or LGNGDG_04630 or LGNGDG_05066. Rhea 19105, 19106; KEGG R02549; MetaNetX MNXR95191.
- 4-Aminobutanoate + 2-Oxoglutarate → L-Glutamate + Succinic semialdehyde in the cytosol. 4-aminobutyrate transaminase (EC 2.6.1.19), encoded by LGNGDG_03264. Rhea 23352, 23353; KEGG R01648; MetaNetX MNXR95186.
- Acetyl-CoA + L-Glutamate → N-Acetyl-L-glutamate + Coenzyme A + H+ in the cytosol. N-acetylglutamate synthase (EC 2.3.1.1), encoded by LGNGDG_00932 or LGNGDG_02731 or LGNGDG_04581. Rhea 24292, 24293; KEGG R00259; MetaNetX MNXR95259.
- N-Acetyl-L-glutamate + ATP → N-Acetyl-L-glutamyl 5-phosphate + ADP in the cytosol. Acetylglutamate kinase (EC 2.7.2.8), encoded by LGNGDG_01250. Rhea 14629, 14630; KEGG R02649; MetaNetX MNXR95256.
- N-Acetyl-L-glutamate 5-semialdehyde + Nicotinamide adenine dinucleotide phosphate + Phosphate ⇌ N-Acetyl-L-glutamyl 5-phosphate + H+ + Nicotinamide adenine dinucleotide phosphate - reduced in the cytosol. N-acetyl-g-glutamyl-phosphate reductase (EC 1.2.1.38), encoded by LGNGDG_02039. Rhea 21588, 21589; KEGG R03443; MetaNetX MNXR95530.
- N2-Acetyl-L-ornithine + 2-Oxoglutarate ⇌ N-Acetyl-L-glutamate 5-semialdehyde + L-Glutamate in the cytosol. Acetylornithine transaminase (EC 2.6.1.11), encoded by LGNGDG_03264. Rhea 18049, 18050; KEGG R02283; MetaNetX MNXR95388.
- N-Acetyl-L-glutamate 5-semialdehyde + H2O → Acetate + L-Glutamate 5-semialdehyde in the cytosol. N-acetylornithine deacetylase, encoded by LGNGDG_01280. Rhea 30503, 30504; MetaNetX MNXR101860.
- 2-Oxoglutarate + Ornithine ⇌ L-Glutamate 5-semialdehyde + L-Glutamate in the cytosol. Ornithine transaminase (EC 2.6.1.13), encoded by LGNGDG_03264. Rhea 25160, 25161; KEGG R00667; MetaNetX MNXR102220.
- ATP + L-Glutamate → ADP + L-Glutamate 5-phosphate in the cytosol. Glutamate 5-kinase (EC 2.7.2.11), encoded by LGNGDG_03306. Rhea 14877, 14878; KEGG R00239; MetaNetX MNXR100277.
- L-Glutamate 5-phosphate + H+ + Nicotinamide adenine dinucleotide phosphate - reduced → L-Glutamate 5-semialdehyde + Nicotinamide adenine dinucleotide phosphate + Phosphate in the cytosol. Glutamate-5-semialdehyde dehydrogenase (EC 1.2.1.41), encoded by LGNGDG_02241. Rhea 19541, 19542; KEGG R03313; MetaNetX MNXR99896.
- 2-keto-4-methylthiobutyrate + L-Glutamate → 2-Oxoglutarate + L-Methionine in the cytosol. 2-keto-4-methylthiobutyrate transamination (EC 2.6.1.5, 2.6.1.57), encoded by LGNGDG_03955. Rhea 25796, 25797; KEGG R07396; MetaNetX MNXR95923.
- 2-Oxoglutarate + L erythro 4 Hydroxyglutamate → 4 Hydroxy 2 oxoglutarate + L-Glutamate in the cytosol. L erythro 4 Hydroxyglutamate2 oxoglutarate aminotransferase (EC 2.6.1.23), encoded by LGNGDG_00602. MetaNetX MNXR97908.
- H2O + Nicotinamide adenine dinucleotide + Succinic semialdehyde → 2 H+ + Nicotinamide adenine dinucleotide - reduced + Succinate in the cytosol. Succinate-semialdehyde dehydrogenase (NAD) (EC 1.2.1.16, 1.2.1.24), encoded by LGNGDG_01412. Rhea 13217, 13218; KEGG R00713; MetaNetX MNXR104540.
- H2O + Nicotinamide adenine dinucleotide phosphate + Succinic semialdehyde → 2 H+ + Nicotinamide adenine dinucleotide phosphate - reduced + Succinate in the cytosol. Succinate-semialdehyde dehydrogenase (NADP) (EC 1.2.1.16, 1.2.1.79), encoded by LGNGDG_01412 or LGNGDG_02333. Rhea 13213, 13214; KEGG R00714; MetaNetX MNXR104541.
- N2-Acetyl-L-ornithine + H2O → Acetate + Ornithine in the cytosol. Acetylornithine deacetylase (EC 3.5.1.14, 3.5.1.16), encoded by LGNGDG_00932 or LGNGDG_01280 or LGNGDG_01281 or LGNGDG_02165 or LGNGDG_04438. Rhea 15941, 15942; KEGG R00669; MetaNetX MNXR95377.
- Carbamoyl phosphate + Ornithine ⇌ L-Citrulline + H+ + Phosphate in the cytosol. Ornithine carbamoyltransferase (EC 2.1.3.3), encoded by LGNGDG_03263 or (LGNGDG_01375 and LGNGDG_03263). Rhea 19513, 19514; KEGG R01398; MetaNetX MNXR102137.
- L-Aspartate + ATP + L-Citrulline → AMP + N(omega)-(L-Arginino)succinate + H+ + Diphosphate in the cytosol. Argininosuccinate synthase (EC 6.3.4.5), encoded by LGNGDG_00053. Rhea 10932, 10933; KEGG R01954; MetaNetX MNXR138060.
- N(omega)-(L-Arginino)succinate ⇌ L-Arginine + Fumarate in the cytosol. Argininosuccinate lyase (EC 4.3.2.1), encoded by LGNGDG_00053 or LGNGDG_03159. Rhea 24020, 24021; KEGG R01086; MetaNetX MNXR138059.
- L-Arginine ⇌ D-Arginine in the cytosol. Arginine racemase, no gene assigned.
- L-Arginine + Pyruvate ⇌ 2-Oxoarginine + L-Alanine in the cytosol. L Arginine pyruvate transaminase (EC 2.6.1.84), no gene assigned. Rhea 13833, 13834; KEGG R08197; MetaNetX MNXR96038.
- L-Citrulline + H+ + Phosphate → Carbamoyl phosphate + Ornithine in the cytosol. Ornithine carbamoyltransferase  catabolic, encoded by LGNGDG_01375.
- Ornithine ⇌ Ammonium + L-Proline in the cytosol. Ornithine cyclodeaminase (EC 4.3.1.12), encoded by LGNGDG_04454. Rhea 24368, 24369; KEGG R00671; MetaNetX MNXR102218.
- Flavin adenine dinucleotide oxidized + L-Proline → 1-Pyrroline-5-carboxylate + Flavin adenine dinucleotide reduced + H+ in the cytosol. Proline dehydrogenase (EC 1.5.-.-, 1.5.99.8), encoded by LGNGDG_01607. Rhea 26124, 26125; KEGG R10507; MetaNetX MNXR103187.
- 1-Pyrroline-5-carboxylate + 2 H2O + Nicotinamide adenine dinucleotide → L-Glutamate + H+ + Nicotinamide adenine dinucleotide - reduced in the cytosol. 1-pyrroline-5-carboxylate dehydrogenase (EC 1.2.1.88, 1.5.1.12), encoded by LGNGDG_01607. Rhea 16417, 16418; KEGG R00707; MetaNetX MNXR102301.
- 1-Pyrroline-5-carboxylate + 2 H+ + Nicotinamide adenine dinucleotide phosphate - reduced → Nicotinamide adenine dinucleotide phosphate + L-Proline in the cytosol. Pyrroline-5-carboxylate reductase (EC 1.5.1.2), encoded by LGNGDG_01543. Rhea 14109, 14110; KEGG R01251; MetaNetX MNXR102302.
- L-Proline + Ubiquinone-8 → 1-Pyrroline-5-carboxylate + H+ + Ubiquinol-8 in the cytosol. Proline dehydrogenase (q8), encoded by LGNGDG_01607.
- 1-Pyrroline-5-carboxylate + 2 H+ + Nicotinamide adenine dinucleotide - reduced → Nicotinamide adenine dinucleotide + L-Proline in the cytosol. Pyrroline-5-carboxylate reductase(nadh) (EC 1.5.1.2, 1.5.99.8), encoded by LGNGDG_01543. Rhea 14105, 14106; KEGG R01248; MetaNetX MNXR102303.
- L-Proline ⇌ D-Proline + H+ in the cytosol. PROR, encoded by LGNGDG_00196.
- S-Adenosyl-L-methionine + H+ → S-Adenosylmethioninamine + CO2 in the cytosol. Adenosylmethionine decarboxylase (EC 4.1.1.50), encoded by LGNGDG_01997. Rhea 15981, 15982; KEGG R00178; MetaNetX MNXR95455.
- S-Adenosylmethioninamine + Putrescine → 5-Methylthioadenosine + H+ + Spermidine in the cytosol. Spermidine synthase (EC 2.5.1.16), encoded by LGNGDG_01992 or LGNGDG_02863 or LGNGDG_04399. Rhea 12721, 12722; KEGG R01920; MetaNetX MNXR95860.
- 5-Methylthioadenosine + H2O → 5-Methylthio-D-ribose + Adenine in the cytosol. Methylthioadenosine nucleosidase (EC 3.2.2.16, 3.2.2.9), encoded by LGNGDG_02219. Rhea 13617, 13618; KEGG R01401; MetaNetX MNXR101744.
- 5-Methylthio-D-ribose + ATP → 5-Methylthio-5-deoxy-D-ribose 1-phosphate + ADP + H+ in the cytosol. 5-methylthioribose kinase (EC 2.7.1.100), no gene assigned. Rhea 22312, 22313; KEGG R04143; MetaNetX MNXR101760.
- 5-Methylthio-5-deoxy-D-ribose 1-phosphate ⇌ 5-Methylthio-5-deoxy-D-ribulose 1-phosphate in the cytosol. 5-methylthioribose-1-phosphate isomerase (EC 5.3.1.23), no gene assigned. Rhea 19989, 19990; KEGG R04420; MetaNetX MNXR101759.
- Agmatine + H2O → Putrescine + Urea in the cytosol. Agmatinase (EC 3.5.3.11), encoded by LGNGDG_01597. Rhea 13929, 13930; KEGG R01157; MetaNetX MNXR95554.
- Acetyl-CoA + Putrescine → N Acetylputrescine + Coenzyme A + H+ in the cytosol. Putrescine acetyltransferase (EC 2.3.1.57), encoded by LGNGDG_04795. Rhea 25181, 25182; KEGG R01154; MetaNetX MNXR103335.
- N Acetylputrescine + H2O + O2 → Hydrogen peroxide + N4 Acetylaminobutanal + Ammonium in the cytosol. N acetylputrescine oxygen oxireductase  deaminating (EC 1.4.3.4), no gene assigned. KEGG R04025; MetaNetX MNXR95900.
- H2O + N4 Acetylaminobutanal + Nicotinamide adenine dinucleotide → 4 Acetamidobutanoate + 2 H+ + Nicotinamide adenine dinucleotide - reduced in the cytosol. N4 AcetylaminobutanalNAD oxidoreductase (EC 1.2.1.3), encoded by LGNGDG_02417 or LGNGDG_02641 or LGNGDG_04116 or LGNGDG_04630 or LGNGDG_05066. Rhea 31231, 31232; KEGG R05050; MetaNetX MNXR101805.
- H2O + L-Prolinylglycine → Glycine + L-Proline in the cytosol. Aminopeptidase (pro-gly), encoded by LGNGDG_03552 or LGNGDG_04571. Rhea 28799, 28800; MetaNetX MNXR95829.
- 2 ATP + L-Glutamine + H2O + Bicarbonate → 2 ADP + Carbamoyl phosphate + L-Glutamate + 2 H+ + Phosphate in the cytosol. Carbamoyl-phosphate synthase (glutamine-hydrolysing) (EC 6.3.5.5), encoded by LGNGDG_04805 or LGNGDG_04806 or (LGNGDG_04805 and LGNGDG_04806). Rhea 18633, 18634; KEGG R00575; MetaNetX MNXR96485.
- Trans 4 Hydroxy L proline + Nicotinamide adenine dinucleotide ⇌ L 1 Pyrroline 3 hydroxy 5 carboxylate + 2 H+ + Nicotinamide adenine dinucleotide - reduced in the cytosol. Trans-4-Hydroxy-L-proline:NAD+ 5-oxidoreductase Arginine and proline metabolism EC:1.5.1.2 (EC 1.5.1.12), no gene assigned. KEGG R03291; MetaNetX MNXR100698.
- L 1 Pyrroline 3 hydroxy 5 carboxylate + 2 H2O + Nicotinamide adenine dinucleotide → L erythro 4 Hydroxyglutamate + H+ + Nicotinamide adenine dinucleotide - reduced in the cytosol. L-1-pyrroline-3-hydroxy-5-carboxylate dehydrogenase (EC 1.2.1.88, 1.5.1.12), encoded by LGNGDG_01607. Rhea 31155, 31156; KEGG R04444; MetaNetX MNXR102616.
- L 1 Pyrroline 3 hydroxy 5 carboxylate + Nicotinamide adenine dinucleotide - reduced + 2 H+ → Trans 4 Hydroxy L proline + Nicotinamide adenine dinucleotide in the cytosol. PY5CCR, encoded by LGNGDG_01543.
- L 1 Pyrroline 3 hydroxy 5 carboxylate + Nicotinamide adenine dinucleotide phosphate - reduced + 2 H+ → Trans 4 Hydroxy L proline + Nicotinamide adenine dinucleotide phosphate in the cytosol. PY5CCR2, encoded by LGNGDG_01543.
- L 1 Pyrroline 3 hydroxy 5 carboxylate + 2 H2O + Nicotinamide adenine dinucleotide phosphate → L erythro 4 Hydroxyglutamate + H+ + Nicotinamide adenine dinucleotide phosphate - reduced in the cytosol. PY5CDHE, encoded by LGNGDG_01607.

Genes: LGNGDG_03264, LGNGDG_02417, LGNGDG_02641, LGNGDG_04116, LGNGDG_04630, LGNGDG_05066, LGNGDG_01250, LGNGDG_00932, LGNGDG_02731, LGNGDG_04581, LGNGDG_01280, LGNGDG_01281, LGNGDG_02165, LGNGDG_04438, LGNGDG_01997, LGNGDG_01597, LGNGDG_02039, LGNGDG_03552, LGNGDG_04571, LGNGDG_00053, LGNGDG_03159, LGNGDG_04805, LGNGDG_04806, LGNGDG_00602, LGNGDG_02241, LGNGDG_03306, LGNGDG_02219, LGNGDG_03263, LGNGDG_01375, LGNGDG_04454, LGNGDG_01607, LGNGDG_01543, LGNGDG_00196, LGNGDG_04795, LGNGDG_01992, LGNGDG_02863, LGNGDG_04399, LGNGDG_01412, LGNGDG_02333, LGNGDG_03955

Subsystem: Arginine and proline metabolism